# 2-Oxocarboxylic acid metabolism - Enterobacter ludwigii EcWSU1
KEGG pathway eec01210
Organism: Enterobacter ludwigii EcWSU1 (Prokaryotes > Bacteria > Enterobacteria > Enterobacter)
Genes are placed on KEGG's reference pathway by orthology. The organism may not use every step.
Class: Pathway map

2-Oxocarboxylic acids, also called 2-oxo acids and alpha-keto acids, are the most elementary set of metabolites that includes pyruvate (2-oxopropanoate), 2-oxobutanoate, oxaloacetate (2-oxosuccinate) and 2-oxoglutarate. This diagram illustrates the architecture of chain extension and modification reaction modules for 2-oxocarboxylic acids. The chain extension module RM001 is a tricarboxylic pathway where acetyl-CoA derived carbon is used to extend the chain length by one. The chain modification modules RM002 (including RM032) and RM033, together with a reductive amination step (RC00006 or RC00036), generate basic and branched-chain amino acids, respectively. The modification module RM030 is used in the biosynthesis of glucosinolates, a class of plant secondary metabolites, for conversion to oxime followed by addition of thio-glucose moiety. Furthermore, the chain extension from 2-oxoadipate to 2-oxosuberate is followed by coenzyme B biosynthesis in methonogenic archaea.

[Valine/isoleucine biosynthesis, pyruvate => valine / 2-oxobutanoate => isoleucine (module M00019, complete in this genome)]
Step 1: Pyruvate => (S)-2-Acetolactate. (S)-2-Acetolactate + CO2 <=> 2 Pyruvate (R00226, EC 2.2.1.6). Catalysed by acetolactate synthase I/II/III large subunit: ilvB (EcWSU1_00032), ilvI (EcWSU1_00691), budB (EcWSU1_01149), ilvB (EcWSU1_03722), ilvG (EcWSU1_04400); acetolactate synthase I/III small subunit: ilvN (EcWSU1_00033), ilvH (EcWSU1_00692); acetolactate synthase II small subunit: ilvM (EcWSU1_04399).
Step 2: (S)-2-Acetolactate <=> 3-Hydroxy-3-methyl-2-oxobutanoic acid (R05071, EC 1.1.1.86). Catalysed by ketol-acid reductoisomerase: ilvC (EcWSU1_04394).
Step 3: 3-Hydroxy-3-methyl-2-oxobutanoic acid => (R)-2,3-Dihydroxy-3-methylbutanoate. (R)-2,3-Dihydroxy-3-methylbutanoate + NADP+ <=> 3-Hydroxy-3-methyl-2-oxobutanoic acid + NADPH + H+ (R04440, EC 1.1.1.86). Catalysed by ketol-acid reductoisomerase: ilvC.
* Alternative to steps 2-3: (S)-2-Acetolactate => (R)-2,3-Dihydroxy-3-methylbutanoate. (R)-2,3-Dihydroxy-3-methylbutanoate + NADP+ <=> (S)-2-Acetolactate + NADPH + H+ (R04439, EC 1.1.1.86). Catalysed by ketol-acid reductoisomerase: ilvC.
Step 4: (R)-2,3-Dihydroxy-3-methylbutanoate => 3-Methyl-2-oxobutanoic acid. (R)-2,3-Dihydroxy-3-methylbutanoate <=> 3-Methyl-2-oxobutanoic acid + H2O (R04441, EC 4.2.1.9). Catalysed by dihydroxy-acid dehydratase: ilvD (EcWSU1_04397).
Step 5: 3-Methyl-2-oxobutanoic acid <=> L-Valine. L-Valine + 2-Oxoglutarate <=> 3-Methyl-2-oxobutanoic acid + L-Glutamate (R01214, EC 2.6.1.42). Catalysed by branched-chain amino acid aminotransferase: ilvE (EcWSU1_04398).
Step 6: New starting compound: 2-Oxobutanoate => (S)-2-Aceto-2-hydroxybutanoate. Pyruvate + 2-Oxobutanoate <=> (S)-2-Aceto-2-hydroxybutanoate + CO2 (R08648, EC 2.2.1.6). Catalysed by acetolactate synthase I/II/III large subunit: ilvB, ilvI, budB, ilvG; acetolactate synthase I/III small subunit: ilvN, ilvH; acetolactate synthase II small subunit: ilvM.
Step 7: (S)-2-Aceto-2-hydroxybutanoate <=> (R)-3-Hydroxy-3-methyl-2-oxopentanoate (R05069, EC 1.1.1.86). Catalysed by ketol-acid reductoisomerase: ilvC.
Step 8: (R)-3-Hydroxy-3-methyl-2-oxopentanoate => (R)-2,3-Dihydroxy-3-methylpentanoate. (R)-2,3-Dihydroxy-3-methylpentanoate + NADP+ <=> (R)-3-Hydroxy-3-methyl-2-oxopentanoate + NADPH + H+ (R05068, EC 1.1.1.86). Catalysed by ketol-acid reductoisomerase: ilvC.
Step 9: (R)-2,3-Dihydroxy-3-methylpentanoate => (S)-3-Methyl-2-oxopentanoic acid. (R)-2,3-Dihydroxy-3-methylpentanoate <=> (S)-3-Methyl-2-oxopentanoic acid + H2O (R05070, EC 4.2.1.9). Catalysed by dihydroxy-acid dehydratase: ilvD.
Step 10: (S)-3-Methyl-2-oxopentanoic acid <=> L-Isoleucine. L-Isoleucine + 2-Oxoglutarate <=> (S)-3-Methyl-2-oxopentanoic acid + L-Glutamate (R02199, EC 2.6.1.42). Catalysed by branched-chain amino acid aminotransferase: ilvE.

[Citrate cycle, first carbon oxidation, oxaloacetate => 2-oxoglutarate (module M00010, complete in this genome)]
Step 1: Oxaloacetate + Acetyl-CoA => Citrate. Citrate + CoA <=> Acetyl-CoA + H2O + Oxaloacetate (R00351, EC 2.3.3.1). Catalysed by citrate synthase: gltA (EcWSU1_01268).
Step 2: Citrate => Isocitrate. Citrate <=> cis-Aconitate + H2O (R01325, EC 4.2.1.3). Catalysed by aconitate hydratase: acnA (EcWSU1_02505); aconitate hydratase 2 / 2-methylisocitrate dehydratase: acnB (EcWSU1_00735). Then: Isocitrate <=> cis-Aconitate + H2O (R01900, EC 4.2.1.3). Catalysed by aconitate hydratase: acnA; aconitate hydratase 2 / 2-methylisocitrate dehydratase: acnB. Alternatively: Citrate <=> Isocitrate (R01324, EC 4.2.1.3). Catalysed by aconitate hydratase: acnA; aconitate hydratase 2 / 2-methylisocitrate dehydratase: acnB.
Step 3: Isocitrate => 2-Oxoglutarate. Isocitrate + NADP+ <=> Oxalosuccinate + NADPH + H+ (R01899, EC 1.1.1.42). Catalysed by isocitrate dehydrogenase: icd (EcWSU1_01732). Then: Oxalosuccinate <=> 2-Oxoglutarate + CO2 (R00268, EC 1.1.1.42). Catalysed by isocitrate dehydrogenase: icd. Alternatively: Isocitrate + NADP+ <=> 2-Oxoglutarate + CO2 + NADPH + H+ (R00267, EC 1.1.1.42). Catalysed by isocitrate dehydrogenase: icd.

[Ornithine biosynthesis, glutamate => ornithine (module M00028, complete in this genome)]
Step 1: L-Glutamate => N-Acetyl-L-glutamate. Acetyl-CoA + L-Glutamate <=> CoA + N-Acetyl-L-glutamate (R00259, EC 2.3.1.1). Catalysed by amino-acid N-acetyltransferase: argA (EcWSU1_03617).
Step 2: N-Acetyl-L-glutamate => N-Acetyl-L-glutamate 5-phosphate. ATP + N-Acetyl-L-glutamate <=> ADP + N-Acetyl-L-glutamate 5-phosphate (R02649, EC 2.7.2.8). Catalysed by acetylglutamate kinase: argB (EcWSU1_04413).
Step 3: N-Acetyl-L-glutamate 5-phosphate => N-Acetyl-L-glutamate 5-semialdehyde. N-Acetyl-L-glutamate 5-semialdehyde + Orthophosphate + NADP+ <=> N-Acetyl-L-glutamate 5-phosphate + NADPH + H+ (R03443, EC 1.2.1.38). Catalysed by N-acetyl-gamma-glutamyl-phosphate reductase: argC (EcWSU1_04414).
Step 4: N-Acetyl-L-glutamate 5-semialdehyde => N-Acetylornithine. N-Acetylornithine + 2-Oxoglutarate <=> N-Acetyl-L-glutamate 5-semialdehyde + L-Glutamate (R02283, EC 2.6.1.11). Catalysed by acetylornithine/N-succinyldiaminopimelate aminotransferase: argD (EcWSU1_04160).
Step 5: N-Acetylornithine => L-Ornithine. N-Acetylornithine + H2O <=> Acetate + L-Ornithine (R00669, EC 3.5.1.16). Catalysed by acetylornithine deacetylase: argE (EcWSU1_04415).

[Leucine biosynthesis, 2-oxoisovalerate => 2-oxoisocaproate (module M00432, complete in this genome)]
Step 1: 3-Methyl-2-oxobutanoic acid + Acetyl-CoA => alpha-Isopropylmalate. alpha-Isopropylmalate + CoA <=> Acetyl-CoA + 3-Methyl-2-oxobutanoic acid + H2O (R01213, EC 2.3.3.13). Catalysed by 2-isopropylmalate synthase: leuA (EcWSU1_00688), leuA (EcWSU1_03500).
Step 2: alpha-Isopropylmalate => (2R,3S)-3-Isopropylmalate. alpha-Isopropylmalate <=> 2-Isopropylmaleate + H2O (R03968, EC 4.2.1.33). Catalysed by 3-isopropylmalate/(R)-2-methylmalate dehydratase large subunit: leuC1 (EcWSU1_00686); 3-isopropylmalate/(R)-2-methylmalate dehydratase small subunit: leuD1 (EcWSU1_00685). Then: (2R,3S)-3-Isopropylmalate <=> 2-Isopropylmaleate + H2O (R04001, EC 4.2.1.33). Catalysed by 3-isopropylmalate/(R)-2-methylmalate dehydratase large subunit: leuC1; 3-isopropylmalate/(R)-2-methylmalate dehydratase small subunit: leuD1.
Step 3: (2R,3S)-3-Isopropylmalate => 4-Methyl-2-oxopentanoate. (2R,3S)-3-Isopropylmalate + NAD+ <=> (2S)-2-Isopropyl-3-oxosuccinate + NADH + H+ (R04426, EC 1.1.1.85). Catalysed by 3-isopropylmalate dehydrogenase: leuB (EcWSU1_00687). Then: 4-Methyl-2-oxopentanoate + CO2 <=> (2S)-2-Isopropyl-3-oxosuccinate (R01652). Non-enzymatic.

[Pyruvate oxidation, pyruvate => acetyl-CoA (module M00307, complete in this genome)]
Step 1: Pyruvate + Thiamin diphosphate => 2-(alpha-Hydroxyethyl)thiamine diphosphate. Pyruvate + Thiamin diphosphate <=> 2-(alpha-Hydroxyethyl)thiamine diphosphate + CO2 (R00014, EC 1.2.4.1, 2.2.1.6). Catalysed by pyruvate dehydrogenase E1 component: aceE (EcWSU1_00730); acetolactate synthase I/II/III large subunit: ilvB, ilvI, budB, ilvG; acetolactate synthase I/III small subunit: ilvN, ilvH; acetolactate synthase II small subunit: ilvM.
Step 2: 2-(alpha-Hydroxyethyl)thiamine diphosphate + Enzyme N6-(lipoyl)lysine <=> [Dihydrolipoyllysine-residue acetyltransferase] S-acetyldihydrolipoyllysine + Thiamin diphosphate (R03270, EC 1.2.4.1). Catalysed by pyruvate dehydrogenase E1 component: aceE.
Step 3: [Dihydrolipoyllysine-residue acetyltransferase] S-acetyldihydrolipoyllysine => Acetyl-CoA + Enzyme N6-(dihydrolipoyl)lysine. Acetyl-CoA + Enzyme N6-(dihydrolipoyl)lysine <=> CoA + [Dihydrolipoyllysine-residue acetyltransferase] S-acetyldihydrolipoyllysine (R02569, EC 2.3.1.12). Catalysed by pyruvate dehydrogenase E2 component (dihydrolipoyllysine-residue acetyltransferase): aceF (EcWSU1_00731).
* Alternative to steps 1-3: Pyruvate => Acetyl-CoA. Pyruvate + CoA + NAD+ <=> Acetyl-CoA + CO2 + NADH + H+ (R00209, EC 1.2.1.104). Catalysed by pyruvate dehydrogenase E1 component: aceE; dihydrolipoyl dehydrogenase: lpdA (EcWSU1_00732); pyruvate dehydrogenase E2 component (dihydrolipoyllysine-residue acetyltransferase): aceF. Alternatively: 2 Reduced ferredoxin + Acetyl-CoA + CO2 + 2 H+ <=> 2 Oxidized ferredoxin + Pyruvate + CoA (R01196, EC 1.2.7.1). Catalysed by pyruvate-ferredoxin/flavodoxin oxidoreductase: ydbK (EcWSU1_02410). Alternatively: Pyruvate + CoA + Oxidized flavodoxin <=> Acetyl-CoA + CO2 + Reduced flavodoxin (R10866, EC 1.2.8.1). Catalysed by pyruvate-ferredoxin/flavodoxin oxidoreductase: ydbK.
Step 4: Enzyme N6-(dihydrolipoyl)lysine => Enzyme N6-(lipoyl)lysine. Enzyme N6-(dihydrolipoyl)lysine + NAD+ <=> Enzyme N6-(lipoyl)lysine + NADH + H+ (R07618, EC 1.8.1.4). Catalysed by dihydrolipoyl dehydrogenase: lpdA.

[Ectoine biosynthesis, aspartate => ectoine (module M00033, partly present)]
Step 1: L-Aspartate => 4-Phospho-L-aspartate. ATP + L-Aspartate <=> ADP + 4-Phospho-L-aspartate (R00480, EC 2.7.2.4). Catalysed by aspartate kinase: lysC (EcWSU1_00242).
Step 2: 4-Phospho-L-aspartate => L-Aspartate 4-semialdehyde. L-Aspartate 4-semialdehyde + Orthophosphate + NADP+ <=> 4-Phospho-L-aspartate + NADPH + H+ (R02291, EC 1.2.1.11). Catalysed by aspartate-semialdehyde dehydrogenase: asd (EcWSU1_02039), asd (EcWSU1_04215).
Step 3: L-Aspartate 4-semialdehyde => L-2,4-Diaminobutanoate. L-Glutamate + L-Aspartate 4-semialdehyde <=> 2-Oxoglutarate + L-2,4-Diaminobutanoate (R06977, EC 2.6.1.76). Catalysed by diaminobutyrate-2-oxoglutarate transaminase: dat (EcWSU1_03022).
Step 4: L-2,4-Diaminobutanoate => N(gamma)-Acetyldiaminobutyrate. Reaction R06978. No gene is listed for this step.
Step 5: N(gamma)-Acetyldiaminobutyrate => Ectoine. Reaction R06979. No gene is listed for this step.

[Isoleucine biosynthesis, pyruvate => 2-oxobutanoate (module M00535, partly present)]
Step 1: Pyruvate => (R)-2-Methylmalate. Reaction R07399. No gene is listed for this step.
Step 2: (R)-2-Methylmalate => 2-Methylmaleate. (R)-2-Methylmalate <=> 2-Methylmaleate + H2O (R03896, EC 4.2.1.35). Catalysed by 3-isopropylmalate/(R)-2-methylmalate dehydratase large subunit: leuC1; 3-isopropylmalate/(R)-2-methylmalate dehydratase small subunit: leuD1.
Step 3: 2-Methylmaleate => D-erythro-3-Methylmalate. 2-Methylmaleate + H2O <=> D-erythro-3-Methylmalate (R03898, EC 4.2.1.35). Catalysed by 3-isopropylmalate/(R)-2-methylmalate dehydratase large subunit: leuC1; 3-isopropylmalate/(R)-2-methylmalate dehydratase small subunit: leuD1.
Step 4: D-erythro-3-Methylmalate => 2-Oxobutanoate. 2-Oxobutanoate + CO2 + NADH + H+ <=> D-erythro-3-Methylmalate + NAD+ (R00994, EC 1.1.1.85). Catalysed by 3-isopropylmalate dehydrogenase: leuB.

[Further reactions]
* 2-Oxoglutarate <=> L-Glutamate. L-Alanine + 2-Oxoglutarate <=> Pyruvate + L-Glutamate (R00258, EC 2.6.1.2). Catalysed by alanine-synthesizing transaminase: yfbQ (EcWSU1_03163).
* Links 2-Oxoglutarate + L-Phenylalanine and L-Glutamate + Phenylpyruvate. L-Phenylalanine + 2-Oxoglutarate <=> Phenylpyruvate + L-Glutamate (R00694, EC 2.6.1.1). Catalysed by aspartate aminotransferase: aspC (EcWSU1_01514).
* Links 2-Oxoglutarate + L-Tyrosine and L-Glutamate + 3-(4-Hydroxyphenyl)pyruvate. L-Tyrosine + 2-Oxoglutarate <=> 3-(4-Hydroxyphenyl)pyruvate + L-Glutamate (R00734, EC 2.6.1.1). Catalysed by aspartate aminotransferase: aspC.
* 2-Oxoglutarate => Succinyl-CoA. 2-Oxoglutarate + CoA + NAD+ <=> Succinyl-CoA + CO2 + NADH + H+ (R08549, EC 1.2.1.105). Catalysed by 2-oxoglutarate dehydrogenase E1 component: sucA (EcWSU1_01273); dihydrolipoyl dehydrogenase: lpdA; 2-oxoglutarate dehydrogenase E2 component (dihydrolipoamide succinyltransferase): sucB (EcWSU1_01274).
* 2-Oxoadipate => Glutaryl-CoA. 2-Oxoadipate + CoA + NAD+ <=> Glutaryl-CoA + CO2 + NADH + H+ (R01933, EC 1.2.1.-). Catalysed by dihydrolipoyl dehydrogenase: lpdA; 2-oxoglutarate dehydrogenase E2 component (dihydrolipoamide succinyltransferase): sucB.
* 2-Oxoadipate <=> L-2-Aminoadipate. L-2-Aminoadipate + 2-Oxoglutarate <=> 2-Oxoadipate + L-Glutamate (R01939, EC 2.6.1.39). Catalysed by 2-aminoadipate transaminase: ydcR (EcWSU1_03463).
* (S)-2-Acetolactate => (R)-Acetoin. (S)-2-Acetolactate <=> (R)-Acetoin + CO2 (R02948, EC 4.1.1.5). Catalysed by acetolactate decarboxylase: budA (EcWSU1_01148).
* 3-Methyl-2-oxobutanoic acid => 2-Methylpropanoyl-CoA. 3-Methyl-2-oxobutanoic acid + CoA + NAD+ <=> 2-Methylpropanoyl-CoA + CO2 + NADH + H+ (R01210, EC 1.2.1.25). Catalysed by dihydrolipoyl dehydrogenase: lpdA.
* 2-Oxobutanoate <=> (S)-2-Aminobutanoate. (S)-2-Aminobutanoate + 2-Oxoglutarate <=> 2-Oxobutanoate + L-Glutamate (R10991, EC 2.6.1.42). Catalysed by branched-chain amino acid aminotransferase: ilvE.
* (S)-3-Methyl-2-oxopentanoic acid => (S)-2-Methylbutanoyl-CoA. (S)-3-Methyl-2-oxopentanoic acid + CoA + NAD+ <=> (S)-2-Methylbutanoyl-CoA + CO2 + NADH + H+ (R03171, EC 1.2.1.25). Catalysed by dihydrolipoyl dehydrogenase: lpdA.
* Oxaloacetate <=> L-Aspartate. L-Aspartate + 2-Oxoglutarate <=> Oxaloacetate + L-Glutamate (R00355, EC 2.6.1.1). Catalysed by aspartate aminotransferase: aspC.
* alpha-Isopropylmalate => (2R,3S)-3-Isopropylmalate. (2R,3S)-3-Isopropylmalate <=> alpha-Isopropylmalate (R10170, EC 4.2.1.33). Catalysed by 3-isopropylmalate/(R)-2-methylmalate dehydratase large subunit: leuC1; 3-isopropylmalate/(R)-2-methylmalate dehydratase small subunit: leuD1.
* (2R,3S)-3-Isopropylmalate => 4-Methyl-2-oxopentanoate. (2R,3S)-3-Isopropylmalate + NAD+ <=> 4-Methyl-2-oxopentanoate + CO2 + NADH + H+ (R10052, EC 1.1.1.85). Catalysed by 3-isopropylmalate dehydrogenase: leuB.
* 4-Methyl-2-oxopentanoate <=> L-Leucine. L-Leucine + 2-Oxoglutarate <=> 4-Methyl-2-oxopentanoate + L-Glutamate (R01090, EC 2.6.1.42). Catalysed by branched-chain amino acid aminotransferase: ilvE.
* 4-Methyl-2-oxopentanoate => 3-Methylbutanoyl-CoA. 4-Methyl-2-oxopentanoate + CoA + NAD+ <=> 3-Methylbutanoyl-CoA + CO2 + NADH + H+ (R01651, EC 1.2.1.25). Catalysed by dihydrolipoyl dehydrogenase: lpdA.
* L-Alanine <=> Pyruvate. L-Alanine + Glyoxylate <=> Pyruvate + Glycine (R00369, EC 2.6.1.-). Catalysed by 2-aminoadipate transaminase: ydcR.
* 2-(2'-Methylthio)ethylmalic acid <=> 3-(2'-Methylthio)ethylmalic acid (R08620, EC 4.2.1.170). Catalysed by 3-isopropylmalate/(R)-2-methylmalate dehydratase large subunit: leuC1.
* Links 2-Oxo-5-methylthiopentanoic acid and Homomethionine. 2-Oxo-5-methylthiopentanoic acid + L-Amino acid <=> Homomethionine + 2-Oxo acid (R08622, EC 2.6.1.-). Catalysed by branched-chain amino acid aminotransferase: ilvE.
* 2-(3'-Methylthio)propylmalic acid <=> 3-(3'-Methylthio)propylmalic acid (R08624, EC 4.2.1.170). Catalysed by 3-isopropylmalate/(R)-2-methylmalate dehydratase large subunit: leuC1.
* Links 2-Oxo-6-methylthiohexanoic acid and Dihomomethionine. 2-Oxo-6-methylthiohexanoic acid + L-Amino acid <=> Dihomomethionine + 2-Oxo acid (R08626, EC 2.6.1.-). Catalysed by branched-chain amino acid aminotransferase: ilvE.
* 2-(4'-Methylthio)butylmalic acid <=> 3-(4'-Methylthio)butylmalic acid (R08628, EC 4.2.1.170). Catalysed by 3-isopropylmalate/(R)-2-methylmalate dehydratase large subunit: leuC1.
* 2-(5'-Methylthio)pentylmalic acid <=> 3-(5'-Methylthio)pentylmalic acid (R08634, EC 4.2.1.170). Catalysed by 3-isopropylmalate/(R)-2-methylmalate dehydratase large subunit: leuC1.
* 2-(6'-Methylthio)hexylmalic acid <=> 3-(6'-Methylthio)hexylmalic acid (R08641, EC 4.2.1.170). Catalysed by 3-isopropylmalate/(R)-2-methylmalate dehydratase large subunit: leuC1.
* 2-(7'-Methylthio)heptylmalic acid <=> 3-(7'-Methylthio)heptylmalic acid (R08645, EC 4.2.1.170). Catalysed by 3-isopropylmalate/(R)-2-methylmalate dehydratase large subunit: leuC1.

[Modules complete in this genome]
* Valine/isoleucine biosynthesis, pyruvate => valine / 2-oxobutanoate => isoleucine (M00019)
* Ornithine biosynthesis, glutamate => ornithine (M00028)
* Citrate cycle, first carbon oxidation, oxaloacetate => 2-oxoglutarate (M00010)
* Citrate cycle, second carbon oxidation, 2-oxoglutarate => oxaloacetate (M00011)
* Leucine biosynthesis, 2-oxoisovalerate => 2-oxoisocaproate (M00432)
* Pyruvate oxidation, pyruvate => acetyl-CoA (M00307)

[Related pathways]
* Citrate cycle (TCA cycle); Arginine biosynthesis; Alanine, aspartate and glutamate metabolism; Glycine, serine and threonine metabolism; Cysteine and methionine metabolism; Valine, leucine and isoleucine biosynthesis; Lysine biosynthesis; Lysine degradation; Pyruvate metabolism; Propanoate metabolism; Methane metabolism
